One subsystem of 699037.5 (emmamglass/PATHGENN), a genome-scale metabolic model of Clostridioides difficile M68: 3 reactions and 4 genes.
The model file names no subsystems; reactions are grouped by the subsystem or pathway that their identifiers have in BiGG, VMH, KEGG or MetaCyc, so a group may be only a fragment of its pathway.
Gene identifiers with a prefix, such as cdc:CD196_2070, appear to be sequence matches in KEGG and can belong to other species.

1. Perillyl-alcohol:NAD+ oxidoreductase, EC 1.1.1.144
   Perillyl alcohol + NAD <=> Perillaldehyde + NADH + H+  (cytosol)
   Genes: ag:AAC25032

2. Aldehyde:NAD+ oxidoreductase, EC 1.2.1.3
   H2O + NAD + Perillaldehyde <=> Perillic acid + NADH + 2 H+  (cytosol)
   Genes: cdc:CD196_2070

3. 4-isopropenyl-7-methyloxepan-2-one lactonohydrolase, EC 3.1.1.83
   (4S,7R)-4-Isopropenyl-7-methyl-2-oxo-oxepanone + H2O => (3S)-6-Hydroxy-3-isopropenyl-heptanoate + H+  (cytosol)
   Genes: kphy:AOZ06_24390 or lmoi:VV02_16325

Genes: ag:AAC25032, cdc:CD196_2070, kphy:AOZ06_24390, lmoi:VV02_16325

Subsystem: Limonene and pinene degradation